arsenate detoxification I in an organism or community that the file does not name
Subsystem of output_pathwaytools_HS (PaulineGHG/aucomana), a genome-scale metabolic model of an organism or community that the file does not name. It holds 4 reactions and 4 genes.

- ATP [cytosol] + H2O [cytosol] + arsenate [extracellular] -> arsenate [cytosol] + ADP [cytosol] + phosphate [cytosol] + H+ [cytosol]. phosphate ABC transporter, ATP-binding protein, encoded by CP000802_1_3940.
- arsenate + glutathione + a glutaredoxin dithiol + 2 H+ -> arsenous acid + a [glutaredoxin]-glutathione disulfide + H2O in the cytosol. arsenate reductase, encoded by (CP000802_1_3707) or (CP000802_1_2616).
- arsenous acid + 3 glutathione -> arsenic triglutathione + 3 H2O in the cytosol. RXN-21019, no gene assigned.
- ATP [cytosol] + an arsenite-[ArsD arsenite metallochaperone] complex [cytosol] + 4 H2O [cytosol] -> ADP [cytosol] + phosphate [cytosol] + arsenous acid [extracellular] + an [ArsD arsenite metallochaperone] [cytosol] + H+ [cytosol]. arsenical pump membrane protein, encoded by CP000802_1_3706.